One subsystem of UTI89 (PaulineGHG/aucomana), a genome-scale metabolic model of an organism or community that the file does not name: 5 reactions and 17 genes.

- (S)-malate <-> H2O + fumarate in the cytosol. fumarate hydratase class II, encoded by (UTI89_C4715) or (UTI89_C1799) or (UTI89_C1800).
- a menaquinol + fumarate <-> a menaquinone + succinate in the cytosol. fumarate reductase 13 kDa hydrophobic protein, encoded by (UTI89_C4751) or (UTI89_C4753) or (UTI89_C4752) or (UTI89_C4754).
- succinate + coenzyme A + ATP <-> succinyl-CoA + ADP + phosphate in the cytosol. succinyl-CoA synthetase, encoded by (UTI89_C4635 and UTI89_C0724) or (UTI89_C0723) or (UTI89_C0724) or (UTI89_C4635) or (UTI89_C4634).
- (S)-malate + NAD+ <-> oxaloacetate + NADH + H+ in the cytosol. malate dehydrogenase, encoded by (UTI89_C3667) or (UTI89_C1697) or (UTI89_C0804) or (UTI89_C4117) or (UTI89_C2490).
- 2 an oxidized ferredoxin [iron-sulfur] cluster + pyruvate + coenzyme A <-> acetyl-CoA + CO2 + 2 a reduced ferredoxin [iron-sulfur] cluster + H+ in the cytosol. putative electron transport protein YccM, encoded by UTI89_C1055.

Subsystem: incomplete reductive TCA cycle